Aromatic Compound degradation in an organism or community that the file does not name
Subsystem of SRR9220737.asm1 (Gibbons-Lab/2021_microbiome_course_data), a genome-scale metabolic model of an organism or community that the file does not name. It holds 5 reactions and 3 genes.
The model file names no subsystems; reactions are grouped by the subsystem or pathway that their identifiers have in BiGG, VMH, KEGG or MetaCyc, so a group may be only a fragment of its pathway.

reaction | equation | compartment | EC | gene rule | PMID
BZALDH: Benzyl alcohol dehydrogenase | Benzyl alcohol + NAD+ ⇌ Benzaldehyde + H+ + NADH | cytosol | 1.1.1.1, 1.1.1.21, 1.1.1.90 | k141_22_377 | -
BZDH: Benzaldehyde dehydrogenase | Benzaldehyde + H2O + NAD+ ⇌ Benzoate + 2 H+ + NADH | cytosol | 1.2.1.28, 1.2.1.29 | - | -
SUCBZT1: Succinyl:benzoate CoA transferase | Benzoate + 4 H+ + Succinyl-CoA ⇌ Benzoyl-CoA + Succinate | cytosol | - | - | -
BSCT: Benzoylsuccinyl-CoA thiolase | CoA + 4 H+ + O-Succinylbenzoyl-CoA ⇌ Benzoyl-CoA + Succinyl-CoA | cytosol | - | - | -
HMPSCD: 2-[hydroxy(phenyl)methyl]-succinyl-CoA dehydrogenase | (Hydroxymethylphenyl)succinyl-CoA + NAD+ ⇌ H+ + NADH + O-Succinylbenzoyl-CoA | cytosol | - | k141_33_170 and k141_33_493 | -